Cardiolipin Biosynthesis CL(16:0/22:6(4Z,7Z,10Z,13Z,16Z,19Z)/18:1(11Z)/16:0) (SMP0092928, PW093949)

Organism: Rattus norvegicus
Category: Metabolic

Summary
Cardiolipin (CL) is an important component of the inner mitochondrial membrane where it constitutes about 20% of the total lipid composition. It is essential for the optimal function of numerous enzymes that are involved in mitochondrial energy metabolism (Wikipedia). Cardiolipin biosynthesis occurs mainly in the mitochondria, but there also exists an alternative synthesis route for CDP-diacylglycerol that takes place in the endoplasmic reticulum. This second route may supplement this pathway. All membrane-localized enzymes are coloured dark green in the image. First, dihydroxyacetone phosphate (or glycerone phosphate) from glycolysis is used by the cytosolic enzyme glycerol-3-phosphate dehydrogenase [NAD(+)] to synthesize sn-glycerol 3-phosphate. Second, the mitochondrial outer membrane enzyme glycerol-3-phosphate acyltransferase esterifies an acyl-group to the sn-1 position of sn-glycerol 3-phosphate to form 1-acyl-sn-glycerol 3-phosphate (lysophosphatidic acid or LPA). Third, the enzyme 1-acyl-sn-glycerol-3-phosphate acyltransferase converts LPA into phosphatidic acid (PA or 1,2-diacyl-sn-glycerol 3-phosphate) by esterifying an acyl-group to the sn-2 position of the glycerol backbone. PA is then transferred to the inner mitochondrial membrane to continue cardiolipin synthesis. Fourth, magnesium-dependent phosphatidate cytidylyltransferase catalyzes the conversion of PA into CDP-diacylglycerol. Fifth, CDP-diacylglycerol--glycerol-3-phosphate 3-phosphatidyltransferase synthesizes phosphatidylglycerophosphate (PGP). Sixth, phosphatidylglycerophosphatase and protein-tyrosine phosphatase dephosphorylates PGP to form phosphatidylglycerol (PG). Last, cardiolipin synthase catalyzes the synthesis of cardiolipin by transferring a phosphatidyl group from a second CDP-diacylglycerol to PG. It requires a divalent metal cation cofactor.

Reactions and transport
1. NADH + Dihydroxyacetone phosphate + Hydrogen Ion => NAD + Glycerol 3-phosphate; catalysed by Glycerol-3-phosphate dehydrogenase [NAD(+)], cytoplasmic (Gpd1l)
2. Palmityl-CoA + Glycerol 3-phosphate => Coenzyme A + LPA(16:0/0:0); catalysed by Glycerol-3-phosphate acyltransferase 2, mitochondrial (Gpat2)
3. Docosahexaenoyl-CoA + LPA(16:0/0:0) => Coenzyme A + PA(16:0/22:6(4Z,7Z,10Z,13Z,16Z,19Z)); catalysed by 1-acylglycerol-3-phosphate O-acyltransferase 1
4. Transport: PA(16:0/22:6(4Z,7Z,10Z,13Z,16Z,19Z)) [Mitochondrial Outer Membrane] => PA(16:0/22:6(4Z,7Z,10Z,13Z,16Z,19Z)) [Mitochondrial Inner Membrane]
5. Cytidine triphosphate + PA(16:0/22:6(4Z,7Z,10Z,13Z,16Z,19Z)) => CDP-DG(16:0/22:6(4Z,7Z,10Z,13Z,16Z,19Z)) + Pyrophosphate; catalysed by Phosphatidate cytidylyltransferase (Cds2); EC 2.7.7.41
6. CDP-DG(16:0/22:6(4Z,7Z,10Z,13Z,16Z,19Z)) + Glycerol 3-phosphate => Cytidine monophosphate + PGP(16:0/22:6(4Z,7Z,10Z,13Z,16Z,19Z)); catalysed by CDP-diacylglycerol--glycerol-3-phosphate 3-phosphatidyltransferase (Pgs1); EC 2.7.8.5
7. Water + PGP(16:0/22:6(4Z,7Z,10Z,13Z,16Z,19Z)) => PG(16:0/22:6(4Z,7Z,10Z,13Z,16Z,19Z)) + Phosphate; catalysed by Phosphatidylglycerophosphatase and protein-tyrosine phosphatase 1 (Ptpmt1)
8. CDP-DG(18:1(11Z)/16:0) + PG(16:0/22:6(4Z,7Z,10Z,13Z,16Z,19Z)) => Cytidine monophosphate + CL(16:0/22:6(4Z,7Z,10Z,13Z,16Z,19Z)/18:1(11Z)/16:0); catalysed by Cardiolipin synthase (CMP-forming) (Crls1)

Linked pathways
Glycolysis via Dihydroxyacetone phosphate

Proteins
Phosphatidate cytidylyltransferase (Cds2, G3V8W2); Phosphatidylglycerophosphatase and protein-tyrosine phosphatase 1 (Ptpmt1, G3V7B6); CDP-diacylglycerol--glycerol-3-phosphate 3-phosphatidyltransferase (Pgs1, D4A5W8); Cardiolipin synthase (CMP-forming) (Crls1, Q5U2V5); Glycerol-3-phosphate dehydrogenase [NAD(+)] (Gpd1l, D3ZAP9); Glycerol-3-phosphate acyltransferase 2, mitochondrial (Gpat2, D3ZI76); 1-acylglycerol-3-phosphate O-acyltransferase 1

Metabolites
CDP-DG(16:0/22:6(4Z,7Z,10Z,13Z,16Z,19Z)); CDP-DG(18:1(11Z)/16:0); CL(16:0/22:6(4Z,7Z,10Z,13Z,16Z,19Z)/18:1(11Z)/16:0); Coenzyme A; Cytidine monophosphate; Cytidine triphosphate; Dihydroxyacetone phosphate; Docosahexaenoyl-CoA; Glycerol 3-phosphate; Hydrogen Ion; LPA(16:0/0:0); NAD; NADH; PA(16:0/22:6(4Z,7Z,10Z,13Z,16Z,19Z)); PG(16:0/22:6(4Z,7Z,10Z,13Z,16Z,19Z)); PGP(16:0/22:6(4Z,7Z,10Z,13Z,16Z,19Z)); Palmityl-CoA; Phosphate; Pyrophosphate; Water